AGORA2 Staphylococcus aureus subsp aureus CIG1233: Lysine metabolism
Organism: Staphylococcus aureus subsp aureus CIG1233
7 reactions and 8 genes.

1. 4-hydroxy-tetrahydrodipicolinate synthase (4HTHDS)
   L-Aspartate 4-semialdehyde + Pyruvate <-> 4-hydroxy-tetrahydrodipicolinate + Water + proton  (cytosol)
   Genes: 931447.3.1959.peg

2. 4-hydroxy-tetrahydrodipicolinate reductase (4HTHDR)
   4-hydroxy-tetrahydrodipicolinate + proton + Nicotinamide adenine dinucleotide - reduced <-> Water + Nicotinamide adenine dinucleotide + 2,3,4,5-Tetrahydrodipicolinate  (cytosol)
   Genes: 931447.3.1960.peg

3. L,L-diaminopimelate aminotransferase (irreversible) (26DAPLLATi)
   L-glutamate + Water + proton + 2,3,4,5-Tetrahydrodipicolinate -> LL-2,6-Diaminoheptanedioate + 2-Oxoglutarate  (cytosol)
   Genes: 931447.3.1961.peg

4. diaminopimelate epimerase (DAPE), EC 5.1.1.7
   LL-2,6-Diaminoheptanedioate <-> meso-2,6-Diaminoheptanedioate  (cytosol)
   Genes: DH53_RS13860

5. diaminopimelate decarboxylase (DAPDC), EC 4.1.1.20
   meso-2,6-Diaminoheptanedioate + proton -> Carbon dioxide + L-lysine  (cytosol)
   Genes: 931447.3.2317_21.peg

6. Acetyl-L,L-diaminopimelate aminotransferase (ACEDIPIT), EC 2.6.1.-
   2-Oxoglutarate + N6-Acetyl-LL-2,6-diaminoheptanedioate <-> N Acetyl L 2 amino 6 oxopimelate + L-glutamate  (cytosol)
   Genes: 931447.3.161.peg or 931447.3.1962.peg

7. N-acetyl-L,L-diaminopimelate deacetylase irreversible (DAPDAi)
   Water + N6-Acetyl-LL-2,6-diaminoheptanedioate -> LL-2,6-Diaminoheptanedioate + Acetate  (cytosol)
   Genes: 931447.3.1963_18.peg

Genes: 931447.3.1961.peg, 931447.3.1960.peg, 931447.3.1959.peg, 931447.3.161.peg, 931447.3.1962.peg, 931447.3.1963_18.peg, 931447.3.2317_21.peg, DH53_RS13860